A KEGG organism pathway
Organism: Nocardioides sp. JQ2195 (Prokaryotes > Bacteria > Actinomycetota > Nocardioides)
Derived from the reference map by orthology, which does not show that the pathway is active here.
Only part of this genome's gene assignments is listed here.

Reaction sequence 1:
1) Pyruvate + Thiamin diphosphate => 2-(alpha-Hydroxyethyl)thiamine diphosphate. Pyruvate + Thiamin diphosphate <=> 2-(alpha-Hydroxyethyl)thiamine diphosphate + CO2 (R00014, EC 1.2.4.1). Catalysed by pyruvate dehydrogenase E1 component: aceE (ncot_12380).
2) 2-(alpha-Hydroxyethyl)thiamine diphosphate + Enzyme N6-(lipoyl)lysine <=> [Dihydrolipoyllysine-residue acetyltransferase] S-acetyldihydrolipoyllysine + Thiamin diphosphate (R03270, EC 1.2.4.1). Catalysed by pyruvate dehydrogenase E1 component: aceE.
3) [Dihydrolipoyllysine-residue acetyltransferase] S-acetyldihydrolipoyllysine => Acetyl-CoA + Enzyme N6-(dihydrolipoyl)lysine. Acetyl-CoA + Enzyme N6-(dihydrolipoyl)lysine <=> CoA + [Dihydrolipoyllysine-residue acetyltransferase] S-acetyldihydrolipoyllysine (R02569, EC 2.3.1.12). Catalysed by pyruvate dehydrogenase E2 component (dihydrolipoyllysine-residue acetyltransferase): sucB (ncot_10905).
Alternative to steps 1-3: Pyruvate => Acetyl-CoA. Pyruvate + CoA + NAD+ <=> Acetyl-CoA + CO2 + NADH + H+ (R00209, EC 1.2.1.104). Catalysed by pyruvate dehydrogenase E1 component: aceE; dihydrolipoyl dehydrogenase: lpdA (ncot_04275), lpdA (ncot_10900); pyruvate dehydrogenase E2 component (dihydrolipoyllysine-residue acetyltransferase): sucB.
4) Enzyme N6-(dihydrolipoyl)lysine <=> Enzyme N6-(lipoyl)lysine. Enzyme N6-(dihydrolipoyl)lysine + NAD+ <=> Enzyme N6-(lipoyl)lysine + NADH + H+ (R07618, EC 1.8.1.4). Catalysed by dihydrolipoyl dehydrogenase: lpdA.

Reaction sequence 2:
1) Octanoyl-[acp] => [Lipoyl-carrier protein E2]-N6-octanoyl-L-lysine. Octanoyl-[acp] + Lipoyl-carrier protein E2 <=> [Lipoyl-carrier protein E2]-N6-octanoyl-L-lysine + Acyl-carrier protein (R12427, EC 2.3.1.181). Catalysed by lipoyl(octanoyl) transferase: lipB (ncot_10920).
2) [Lipoyl-carrier protein E2]-N6-octanoyl-L-lysine => Enzyme N6-(dihydrolipoyl)lysine. [Lipoyl-carrier protein E2]-N6-octanoyl-L-lysine + [Fe-S] cluster scaffold protein carrying a [4Fe-4S]2+ cluster + 2 S-Adenosyl-L-methionine + 2 Reduced [2Fe-2S] ferredoxin + 8 H+ <=> Enzyme N6-(dihydrolipoyl)lysine + [Fe-S] cluster scaffold protein + 2 Hydrogen sulfide + 4 Fe2+ + 2 L-Methionine + 2 5'-Deoxyadenosine + 2 Oxidized [2Fe-2S] ferredoxin (R12423, EC 2.8.1.8). Catalysed by lipoyl synthase: lipA (ncot_10935).
3) From the substrate of step 1: Octanoyl-[acp] => [Glycine cleavage system H]-N6-octanoyl-L-lysine. Octanoyl-[acp] + Glycine cleavage system H <=> [Glycine cleavage system H]-N6-octanoyl-L-lysine + Acyl-carrier protein (R12428, EC 2.3.1.181). Catalysed by lipoyl(octanoyl) transferase: lipB.
4) [Glycine cleavage system H]-N6-octanoyl-L-lysine => Dihydrolipoylprotein. [Glycine cleavage system H]-N6-octanoyl-L-lysine + [Fe-S] cluster scaffold protein carrying a [4Fe-4S]2+ cluster + 2 S-Adenosyl-L-methionine + 2 Reduced [2Fe-2S] ferredoxin + 8 H+ <=> Dihydrolipoylprotein + [Fe-S] cluster scaffold protein + 2 Hydrogen sulfide + 4 Fe2+ + 2 L-Methionine + 2 5'-Deoxyadenosine + 2 Oxidized [2Fe-2S] ferredoxin (R12424, EC 2.8.1.8). Catalysed by lipoyl synthase: lipA.

Reaction sequence 3:
1) Glycine + Lipoylprotein <=> [Protein]-S8-aminomethyldihydrolipoyllysine + CO2 (R03425, EC 1.4.4.2). Catalysed by glycine cleavage system P protein (glycine dehydrogenase): gcvP (ncot_09710).
2) [Protein]-S8-aminomethyldihydrolipoyllysine + Tetrahydrofolate <=> Dihydrolipoylprotein + 5,10-Methylenetetrahydrofolate + Ammonia (R04125, EC 2.1.2.10). Catalysed by glycine cleavage system T protein (aminomethyltransferase): gcvT (ncot_10880).
3) Dihydrolipoylprotein <=> Lipoylprotein. Dihydrolipoylprotein + NAD+ <=> Lipoylprotein + NADH + H+ (R03815, EC 1.8.1.4). Catalysed by dihydrolipoyl dehydrogenase: lpdA.
4) From the substrate of step 2: Glycine + Tetrahydrofolate => Ammonia + 5,10-Methylenetetrahydrofolate. Glycine + Tetrahydrofolate + NAD+ <=> 5,10-Methylenetetrahydrofolate + Ammonia + CO2 + NADH + H+ (R01221, EC 1.4.1.27). Catalysed by glycine cleavage system P protein (glycine dehydrogenase): gcvP; dihydrolipoyl dehydrogenase: lpdA; glycine cleavage system T protein (aminomethyltransferase): gcvT; glycine cleavage system H protein: gcvH (ncot_09735).

Further reactions:
Links Enzyme N6-(dihydrolipoyl)lysine + 2-Methylpropanoyl-CoA and [Dihydrolipoyllysine-residue (2-methylpropanoyl)transferase] S-(2-methylpropanoyl)dihydrolipoyllysine. 2-Methylpropanoyl-CoA + Enzyme N6-(dihydrolipoyl)lysine <=> CoA + [Dihydrolipoyllysine-residue (2-methylpropanoyl)transferase] S-(2-methylpropanoyl)dihydrolipoyllysine (R02662, EC 2.3.1.168). Catalysed by 2-oxoisovalerate dehydrogenase E2 component (dihydrolipoyl transacylase): ncot_00975.
Links Enzyme N6-(dihydrolipoyl)lysine + (S)-2-Methylbutanoyl-CoA and [Dihydrolipoyllysine-residue (2-methylpropanoyl)transferase] S-(2-methylbutanoyl)dihydrolipoyllysine. (S)-2-Methylbutanoyl-CoA + Enzyme N6-(dihydrolipoyl)lysine <=> CoA + [Dihydrolipoyllysine-residue (2-methylpropanoyl)transferase] S-(2-methylbutanoyl)dihydrolipoyllysine (R03174, EC 2.3.1.168). Catalysed by 2-oxoisovalerate dehydrogenase E2 component (dihydrolipoyl transacylase): ncot_00975.
Links Enzyme N6-(dihydrolipoyl)lysine + 3-Methylbutanoyl-CoA and [Dihydrolipoyllysine-residue (2-methylpropanoyl)transferase] S-(3-methylbutanoyl)dihydrolipoyllysine. 3-Methylbutanoyl-CoA + Enzyme N6-(dihydrolipoyl)lysine <=> CoA + [Dihydrolipoyllysine-residue (2-methylpropanoyl)transferase] S-(3-methylbutanoyl)dihydrolipoyllysine (R04097, EC 2.3.1.168). Catalysed by 2-oxoisovalerate dehydrogenase E2 component (dihydrolipoyl transacylase): ncot_00975.
2-Oxoglutarate + Thiamin diphosphate => 3-Carboxy-1-hydroxypropyl-ThPP. 2-Oxoglutarate + Thiamin diphosphate <=> 3-Carboxy-1-hydroxypropyl-ThPP + CO2 (R00621, EC 1.2.4.2). Catalysed by multifunctional 2-oxoglutarate metabolism enzyme: ncot_13190.
3-Carboxy-1-hydroxypropyl-ThPP + Enzyme N6-(lipoyl)lysine <=> [Dihydrolipoyllysine-residue succinyltransferase] S-succinyldihydrolipoyllysine + Thiamin diphosphate (R03316, EC 1.2.4.2). Catalysed by multifunctional 2-oxoglutarate metabolism enzyme: ncot_13190.
Links Thiamin diphosphate + 3-Methyl-2-oxobutanoic acid and 2-Methyl-1-hydroxypropyl-ThPP. 3-Methyl-2-oxobutanoic acid + Thiamin diphosphate <=> 2-Methyl-1-hydroxypropyl-ThPP + CO2 (R07599, EC 1.2.4.4). Catalysed by 2-oxoisovalerate dehydrogenase E1 component subunit alpha: pdhA (ncot_00965); 2-oxoisovalerate dehydrogenase E1 component subunit beta: ncot_00970.
Links 2-Methyl-1-hydroxypropyl-ThPP + Enzyme N6-(lipoyl)lysine and Thiamin diphosphate + [Dihydrolipoyllysine-residue (2-methylpropanoyl)transferase] S-(2-methylpropanoyl)dihydrolipoyllysine. 2-Methyl-1-hydroxypropyl-ThPP + Enzyme N6-(lipoyl)lysine <=> [Dihydrolipoyllysine-residue (2-methylpropanoyl)transferase] S-(2-methylpropanoyl)dihydrolipoyllysine + Thiamin diphosphate (R07600, EC 1.2.4.4). Catalysed by 2-oxoisovalerate dehydrogenase E1 component subunit alpha: pdhA; 2-oxoisovalerate dehydrogenase E1 component subunit beta: ncot_00970.
Links Thiamin diphosphate + 4-Methyl-2-oxopentanoate and 3-Methyl-1-hydroxybutyl-ThPP. 4-Methyl-2-oxopentanoate + Thiamin diphosphate <=> 3-Methyl-1-hydroxybutyl-ThPP + CO2 (R07601, EC 1.2.4.4). Catalysed by 2-oxoisovalerate dehydrogenase E1 component subunit alpha: pdhA; 2-oxoisovalerate dehydrogenase E1 component subunit beta: ncot_00970.
Links 3-Methyl-1-hydroxybutyl-ThPP + Enzyme N6-(lipoyl)lysine and Thiamin diphosphate + [Dihydrolipoyllysine-residue (2-methylpropanoyl)transferase] S-(3-methylbutanoyl)dihydrolipoyllysine. 3-Methyl-1-hydroxybutyl-ThPP + Enzyme N6-(lipoyl)lysine <=> [Dihydrolipoyllysine-residue (2-methylpropanoyl)transferase] S-(3-methylbutanoyl)dihydrolipoyllysine + Thiamin diphosphate (R07602, EC 1.2.4.4). Catalysed by 2-oxoisovalerate dehydrogenase E1 component subunit alpha: pdhA; 2-oxoisovalerate dehydrogenase E1 component subunit beta: ncot_00970.
Links Thiamin diphosphate + (S)-3-Methyl-2-oxopentanoic acid and 2-Methyl-1-hydroxybutyl-ThPP. (S)-3-Methyl-2-oxopentanoic acid + Thiamin diphosphate <=> 2-Methyl-1-hydroxybutyl-ThPP + CO2 (R07603, EC 1.2.4.4). Catalysed by 2-oxoisovalerate dehydrogenase E1 component subunit alpha: pdhA; 2-oxoisovalerate dehydrogenase E1 component subunit beta: ncot_00970.
Links 2-Methyl-1-hydroxybutyl-ThPP + Enzyme N6-(lipoyl)lysine and Thiamin diphosphate + [Dihydrolipoyllysine-residue (2-methylpropanoyl)transferase] S-(2-methylbutanoyl)dihydrolipoyllysine. 2-Methyl-1-hydroxybutyl-ThPP + Enzyme N6-(lipoyl)lysine <=> [Dihydrolipoyllysine-residue (2-methylpropanoyl)transferase] S-(2-methylbutanoyl)dihydrolipoyllysine + Thiamin diphosphate (R07604, EC 1.2.4.4). Catalysed by 2-oxoisovalerate dehydrogenase E1 component subunit alpha: pdhA; 2-oxoisovalerate dehydrogenase E1 component subunit beta: ncot_00970.
[Dihydrolipoyllysine-residue succinyltransferase] S-succinyldihydrolipoyllysine => Succinyl-CoA + Enzyme N6-(dihydrolipoyl)lysine. Succinyl-CoA + Enzyme N6-(dihydrolipoyl)lysine <=> CoA + [Dihydrolipoyllysine-residue succinyltransferase] S-succinyldihydrolipoyllysine (R02570, EC 2.3.1.61). Catalysed by multifunctional 2-oxoglutarate metabolism enzyme: ncot_13190.

This pathway is Lipoic acid metabolism - Nocardioides sp. JQ2195.
KEGG pathway noca00785
Class: Metabolism > Metabolism of cofactors and vitamins

Modules complete in this genome:
Glycine cleavage system (M00621)
Pyruvate oxidation, pyruvate => acetyl-CoA (M00307)
Lipoic acid biosynthesis, plants and bacteria, octanoyl-ACP => dihydrolipoyl-E2/H (M00881)
